SRR9274730.asm1 (Gibbons-Lab/2021_microbiome_course_data): NAD Metabolism
Organism: an organism or community that the file does not name
7 reactions and 4 genes.
The model file names no subsystems; reactions are grouped by the subsystem or pathway that their identifiers have in BiGG, VMH, KEGG or MetaCyc, so a group may be only a fragment of its pathway.

1. Deamino-NAD+ nucleotidohydrolase, EC 3.6.1.22, 3.6.1.9
   Deamino-NAD+ + H2O -> AMP + 2 H+ + Nicotinate D-ribonucleotide  (cytosol)
   Genes: k141_19_20
   KEGG R03004; MetaNetX MNXR97624

2. 5'-nucleotidase, EC 3.1.3.-, 3.1.3.5
   H2O + Nicotinate D-ribonucleotide -> Nicotinate D-ribonucleoside + Phosphate  (cytosol)
   Genes: k141_74_12
   Rhea 30935, 30936; KEGG R03346; MetaNetX MNXR102027

3. Nicotinate-mononucleotide adenylyltransferase, EC 6.3.5.1
   ATP + Deamino-NAD+ + L-Glutamine + H2O -> AMP + L-Glutamate + H+ + NAD+ + Diphosphate  (cytosol)
   Genes: k141_105_187
   Rhea 24384, 24385; KEGG R00257; MetaNetX MNXR97678

4. Nicotinamide ribonucleotide phosphohydrolase, EC 3.1.3.-, 3.1.3.5
   H2O + NMN -> Phosphate + N Ribosylnicotinamide  (cytosol)
   Genes: k141_74_12
   Rhea 30815, 30816; KEGG R02323; MetaNetX MNXR101970

5. Purine nucleoside phosphorylase, EC 2.4.2.1
   Phosphate + N Ribosylnicotinamide <-> H+ + Nicotinamide + Alpha-D-Ribose 1-phosphate  (cytosol)
   Genes: k141_47_60
   KEGG R02294; MetaNetX MNXR103048

6. NMN synthetase, EC 2.4.2.12
   H+ + Nicotinamide + 5-Phospho-alpha-D-ribose 1-diphosphate -> NMN + Diphosphate  (cytosol)
   Rhea 16149, 16150; KEGG R01271; MetaNetX MNXR101911

7. Nucleotide phosphatase, EC 2.4.2.1
   H+ + Nicotinate + Alpha-D-Ribose 1-phosphate -> Nicotinate D-ribonucleoside + Phosphate  (cytosol)
   Genes: k141_47_60
   KEGG R02295; MetaNetX MNXR102011